AGORA2 Actinobacillus pleuropneumoniae serovar 2 str S1536: Ubiquinone and other terpenoid-quinone biosynthesis
Organism: Actinobacillus pleuropneumoniae serovar 2 str S1536
24 reactions and 20 genes.

- 2-Octaprenyl-3-methyl-6-methoxy-1,4-benzoquinone + Nicotinamide adenine dinucleotide phosphate - reduced + O2 → Water + Nicotinamide adenine dinucleotide phosphate + 2-Octaprenyl-3-methyl-5-hydroxy-6-methoxy-1,4-benzoquinone in the cytosol. oxidoreductase (EC 1.14.13.-), encoded by APPSER2_RS08790 or WP_005602588.1.
- S-Adenosyl-L-methionine + 2-Octaprenyl-3-methyl-5-hydroxy-6-methoxy-1,4-benzoquinone ⇌ S-Adenosyl-L-homocysteine + Ubiquinone-8 in the cytosol. 3-demethylubiquinone-9 3-o-methyltransferase (EC 2.1.1.64), encoded by APPSER2_RS01295.
- S-Adenosyl-L-methionine + Demethylphylloquinone ⇌ S-Adenosyl-L-homocysteine + proton + phylloquinone in the cytosol. 2-heptaprenyl-1,4-naphthoquinone methyltransferase (EC 2.1.1.163) (EC 2.1.1.-), encoded by APPSER2_RS05690.
- 2-Demethylmenaquinone 8 + S-Adenosyl-L-methionine → S-Adenosyl-L-homocysteine + proton + Menaquinone 8 in the cytosol. S-adenosylmethione:2-demthylmenaquinone methyltransferase (menaquinone 8), encoded by APPSER2_RS05690.
- chorismate → 4-hydroxybenzoate + Pyruvate in the cytosol. Chorismate pyruvate lyase (EC 4.1.3.40), encoded by APPSER2_RS09275.
- 4-hydroxybenzoate + all-trans-Octaprenyl diphosphate → 3-Octaprenyl-4-hydroxybenzoate + Diphosphate in the cytosol. Hydroxybenzoate octaprenyltransferase (EC 2.5.1.39), encoded by APPSER2_RS03860.
- 3-Octaprenyl-4-hydroxybenzoate + proton → 2-Octaprenylphenol + Carbon dioxide in the cytosol. Octaprenyl-hydroxybenzoate decarboxylase (EC 4.1.1.-), encoded by APPSER2_RS07140 or APPSER2_RS03365.
- 2-Octaprenylphenol + proton + Nicotinamide adenine dinucleotide phosphate - reduced + O2 → 2-Octaprenyl-6-hydroxyphenol + Water + Nicotinamide adenine dinucleotide phosphate in the cytosol. R04987 (EC 1.14.13.-), encoded by APPSER2_RS09980.
- 2-Octaprenyl-6-hydroxyphenol + S-Adenosyl-L-methionine → 2-Octaprenyl-6-methoxyphenol + S-Adenosyl-L-homocysteine + proton in the cytosol. 2-octaprenyl-6-hydroxyphenol methylase (EC 2.1.1.222, 2.1.1.64), encoded by APPSER2_RS01295.
- 2-Octaprenyl-6-methoxyphenol + O2 → 2-Octaprenyl-6-methoxy-1,4-benzoquinone + Water in the cytosol. 2-octaprenyl-6-methoxyphenol hydroxylase (EC 1.14.13.-), encoded by APPSER2_RS01545.
- 2-Octaprenyl-6-methoxyphenol + 2 ATP + 3 Water + Nicotinamide adenine dinucleotide → 2-Octaprenyl-6-methoxy-1,4-benzoquinol + 2 ADP + 3 proton + Nicotinamide adenine dinucleotide - reduced + 2 hydrogenphosphate in the cytosol. 2-octaprenyl-6-methoxyphenol hydroxylase (anaerobic) (EC 1.14.13.-), no gene assigned.
- 2-Octaprenyl-6-methoxy-1,4-benzoquinol + S-Adenosyl-L-methionine → 2-Octaprenyl-3-methyl-6-methoxy- 1,4-benzoquinol + S-Adenosyl-L-homocysteine + proton in the cytosol. 2-Octaprenyl-6-methoxy-benzoquinol methylase (EC 2.1.1.201), no gene assigned.
- 2-Octaprenyl-3-methyl-6-methoxy- 1,4-benzoquinol + 2 ATP + 3 Water + Nicotinamide adenine dinucleotide → 2-Octaprenyl-3-methyl-5-hydroxy-6-methoxy-1,4-benzoquinol + 2 ADP + 3 proton + Nicotinamide adenine dinucleotide - reduced + 2 hydrogenphosphate in the cytosol. 2-Octaprenyl-3-methyl-6-methoxy-1,4-benzoquinol hydroxylase (anaerobic) (EC 1.14.13.-), no gene assigned.
- 2-Octaprenyl-3-methyl-5-hydroxy-6-methoxy-1,4-benzoquinol + S-Adenosyl-L-methionine → S-Adenosyl-L-homocysteine + proton + Ubiquinol-8 in the cytosol. 3-Dimethylubiquinonol 3-methyltransferase (EC 2.1.1.64), no gene assigned.
- 2-Octaprenylphenol + 2 ATP + 3 Water + Nicotinamide adenine dinucleotide → 2-Octaprenyl-6-hydroxyphenol + 2 ADP + 3 proton + Nicotinamide adenine dinucleotide - reduced + 2 hydrogenphosphate in the cytosol. 2-Octaprenylphenol hydroxylase (anaerobic), no gene assigned.
- chorismate ⇌ Isochorismate in the cytosol. isochorismate synthase (EC 5.4.99.6), encoded by (WP_005601507.1 or APPSER2_RS05155) or (WP_005601507.1 or APPSER2_RS05155).
- 2-Oxoglutarate + proton + Isochorismate → 2-Succinyl-5-enolpyruvyl-6-hydroxy-3-cyclohexene-1-carboxylate + Carbon dioxide in the cytosol. 2-succinyl-5-enolpyruvyl-6-hydroxy-3-cyclohexene-1-carboxylic-acid synthase (EC 2.2.1.9), encoded by APPSER2_RS08810 or WP_005602597.1.
- 2-Succinyl-5-enolpyruvyl-6-hydroxy-3-cyclohexene-1-carboxylate → 2-Succinyl-6-hydroxy-2,4-cyclohexadiene-1-carboxylate + Pyruvate in the cytosol. 2-succinyl-6-hydroxy-2,4-cyclohexadiene-1-carboxylate synthase (EC 4.2.99.20), encoded by WP_005602595.1 or APPSER2_RS08805.
- 2-Succinyl-6-hydroxy-2,4-cyclohexadiene-1-carboxylate → Water + o-Succinylbenzoate in the cytosol. O-succinylbenzoate-CoA synthase (EC 4.2.1.-), encoded by WP_005619013.1 or APPSER2_RS01665.
- ATP + Coenzyme A + o-Succinylbenzoate → AMP + Diphosphate + O-Succinylbenzoyl-CoA in the cytosol. o-succinylbenzoate-CoA ligase (EC 6.2.1.26), encoded by APPSER2_RS03460.
- proton + O-Succinylbenzoyl-CoA → 1,4-Dihydroxy-2-naphthoyl-CoA + Water in the cytosol. 1,4-dihydroxy-2-naphthoyl-CoA synthase, encoded by APPSER2_RS09185.
- O-Succinylbenzoyl-CoA → Coenzyme A + 1,4-Dihydroxy-2-naphthoate in the cytosol. naphthoate synthase (EC 4.1.3.36), encoded by APPSER2_RS09185.
- 1,4-Dihydroxy-2-naphthoate + proton + all-trans-Octaprenyl diphosphate → 2-Demethylmenaquinol 8 + Carbon dioxide + Diphosphate in the cytosol. 1,4-dihydroxy-2-naphthoate octaprenyltransferase (EC 2.5.1.74), no gene assigned.
- 2-Demethylmenaquinol 8 + S-Adenosyl-L-methionine → S-Adenosyl-L-homocysteine + proton + Menaquinol 8 in the cytosol. S-adenosylmethione:2-demthylmenaquinole methyltransferase (menaquinone 8) (EC 2.1.1.163), no gene assigned.